Cardiolipin Biosynthesis CL(22:6(4Z,7Z,10Z,13Z,16Z,19Z)/20:5(5Z,8Z,11Z,14Z,17Z)/16:1(9Z)/22:5(7Z,10Z,13Z,16Z,19Z)) (SMP0338587)

Organism: Mus musculus
Category: Metabolite Pathway / Metabolic

Description:
Cardiolipin (CL) is an important component of the inner mitochondrial membrane where it constitutes about 20% of the total lipid composition. It is essential for the optimal function of numerous enzymes that are involved in mitochondrial energy metabolism (Wikipedia). Cardiolipin biosynthesis occurs mainly in the mitochondria, but there also exists an alternative synthesis route for CDP-diacylglycerol that takes place in the endoplasmic reticulum. This second route may supplement this pathway. All membrane-localized enzymes are coloured dark green in the image. First, dihydroxyacetone phosphate (or glycerone phosphate) from glycolysis is used by the cytosolic enzyme glycerol-3-phosphate dehydrogenase [NAD(+)] to synthesize sn-glycerol 3-phosphate. Second, the mitochondrial outer membrane enzyme glycerol-3-phosphate acyltransferase esterifies an acyl-group to the sn-1 position of sn-glycerol 3-phosphate to form 1-acyl-sn-glycerol 3-phosphate (lysophosphatidic acid or LPA). Third, the enzyme 1-acyl-sn-glycerol-3-phosphate acyltransferase converts LPA into phosphatidic acid (PA or 1,2-diacyl-sn-glycerol 3-phosphate) by esterifying an acyl-group to the sn-2 position of the glycerol backbone. PA is then transferred to the inner mitochondrial membrane to continue cardiolipin synthesis. Fourth, magnesium-dependent phosphatidate cytidylyltransferase catalyzes the conversion of PA into CDP-diacylglycerol. Fifth, CDP-diacylglycerol--glycerol-3-phosphate 3-phosphatidyltransferase synthesizes phosphatidylglycerophosphate (PGP). Sixth, phosphatidylglycerophosphatase and protein-tyrosine phosphatase dephosphorylates PGP to form phosphatidylglycerol (PG). Last, cardiolipin synthase catalyzes the synthesis of cardiolipin by transferring a phosphatidyl group from a second CDP-diacylglycerol to PG. It requires a divalent metal cation cofactor.

Reactions among these elements:
1. Dihydroxyacetone phosphate + NADH => Glycerol 3-phosphate + NAD; catalysed by Glycerol-3-phosphate dehydrogenase [NAD(+)], cytoplasmic (Gpd1)
2. Docosahexaenoyl-CoA + Glycerol 3-phosphate => Coenzyme A + LysoPA(22:6(4Z,7Z,10Z,13Z,16Z,19Z)/0:0); catalysed by Glycerol-3-phosphate acyltransferase (Gpam)

Proteins:
Glycerol-3-phosphate dehydrogenase [NAD(+)], cytoplasmic (Gpd1, P13707); Glycerol-3-phosphate dehydrogenase [NAD(+)], cytoplasmic (Gpd1, Q5DTS5); 1-Acyl-sn-glycerol-3-phosphate acyltransferase epsilon (Agpat5, Q9D1E8); 1-acyl-sn-glycerol-3-phosphate acyltransferase epsilon (Agpat5, Q8CGN6); Phosphatidate cytidylyltransferase 2 (Cds2, Q99L43); Phosphatidate cytidylyltransferase 2 (Cds2, Q6NSU1); CDP-diacylglycerol--glycerol-3-phosphate 3-phosphatidyltransferase, mitochondrial (Pgs1, Q8BHF7); CDP-diacylglycerol--glycerol-3-phosphate 3-phosphatidyltransferase, mitochondrial (Pgs1, Q8R4R7); Phosphatidylglycerophosphatase and protein-tyrosine phosphatase 1 (Ptpmt1, Q66GT5); Phosphatidylglycerophosphatase and protein-tyrosine phosphatase 1 (Ptpmt1, Q9D622); Glycerol-3-phosphate acyltransferase; Cardiolipin synthase

Genes in the diagram:
Gpam, Crls1

Metabolites:
CDP-DG(16:1(9Z)/22:5(7Z,10Z,13Z,16Z,19Z)); Coenzyme A; Cytidine monophosphate; Cytidine triphosphate; Dihydroxyacetone phosphate; Docosahexaenoyl-CoA; Eicosapentaenoyl-CoA; Glycerol 3-phosphate; Hydrogen Ion; LysoPA(22:6(4Z,7Z,10Z,13Z,16Z,19Z)/0:0); NAD; NADH; PA(22:6(4Z,7Z,10Z,13Z,16Z,19Z)/20:5(5Z,8Z,11Z,14Z,17Z)); PG(16:0/16:0); Phosphate; Pyrophosphate; Water

References:
PMID 3027100, PMID 3755721, PMID 3015943, PMID 1721057, PMID 16682971, PMID 16141072